AGORA2 Klebsiella pneumoniae subsp pneumoniae HS11286: O-glycan degradation
Organism: Klebsiella pneumoniae subsp pneumoniae HS11286
5 reactions and 4 genes.
Reactions are grouped by the subsystem they have in other AGORA2 strains.

reaction | equation | compartment | EC | gene rule | PMID
GD1BS: GD1b synthase | CMP-N-acetyl-beta-neuraminate(2-) + ganglioside GM1 <=> CMP + GD1b + proton | cytoplasm | - | KPHS_11130 | -
GD2S: GD2 synthase | N-Acetyl-D-galactosaminyl-1,4-beta-N-acetylneuraminyl-2,3-alpha-D- galactosyl-1,4-beta-D-glucosylceramide + CMP-N-acetyl-beta-neuraminate(2-) <=> CMP + GD2 + proton | cytoplasm | - | KPHS_11130 | -
GQ1S: GQ1 synthase | CMP-N-acetyl-beta-neuraminate(2-) + GT1a <=> CMP + GQ1 + proton | cytoplasm | - | KPHS_11130 | -
GT1BS: GT1b synthase | CMP-N-acetyl-beta-neuraminate(2-) + N-acetylneuraminosyl-D-galactosyl-N-acetyl-D-galactosaminyl-(N-acetylneuraminosyl)-D-galactosyl-D-glucosylceramide dianion <=> CMP + GT1b + proton | cytoplasm | - | KPHS_11130 | -
NEU23: Sialidase, Cytosol (Neu2) | GT1b + Water => N-acetylneuraminate + GD1b | cytoplasm | - | KPHS_41430 or KPHS_29390 or KPHS_43140 | -

Genes: KPHS_11130, KPHS_41430, KPHS_29390, KPHS_43140